Limonene and pinene degradation in Francisella tularensis subsp. holarctica (strain LVS)
Subsystem of Path2Models BMID000000140228, a genome-scale metabolic model of Francisella tularensis subsp. holarctica (strain LVS). It holds 2 reactions and 3 genes.
The model assigns no subsystems; reactions are grouped by the KEGG pathway of their KEGG reaction, so a group may be only a fragment of its pathway. Arrows are two-way because the pipeline did not curate directions.

1. Aldehyde:NAD+ oxidoreductase, EC 1.2.1.3
   H2O + perillyl aldehyde + NAD(+) ⇌ 2 H(+) + NADH(2-) + perillate  (intracellular)
   Genes: FTL_1009
   KEGG R06366

2. 2,6-Dimethyl-5-methylene-3-oxo-heptanoyl-CoA C-acetyltransferase, EC 2.3.1.-
   CoA + 2,6-Dimethyl-5-methylene-3-oxo-heptanoyl-CoA ⇌ propionyl-CoA(4-) + 3-Isopropylbut-3-enoyl-CoA  (intracellular)
   Genes: FTL_0455 or FTL_1686
   KEGG R06414

Genes: FTL_1009, FTL_0455, FTL_1686